A KEGG organism pathway
Organism: Mycobacterium tuberculosis H37Ra (Prokaryotes > Bacteria > Actinomycetota > Mycobacterium)
Genes are placed on KEGG's reference pathway by orthology. The organism may not use every step.

Reaction sequence 1:
Step 1: Decaprenol phosphate + UDP-N-acetyl-D-glucosamine => GlcNAc-pyrophosphoryldecaprenol. UDP-N-acetyl-D-glucosamine + Decaprenol phosphate <=> UMP + GlcNAc-pyrophosphoryldecaprenol (R12075, EC 2.7.8.35). Catalysed by UDP-GlcNAc:undecaprenyl-phosphate/decaprenyl-phosphate GlcNAc-1-phosphate transferase: rfe (MRA_1310).
Step 2: GlcNAc-pyrophosphoryldecaprenol + dTDP-L-rhamnose => Rhamnosyl-N-acetyl-glucosaminyl-decaprenyl diphosphate. dTDP-L-rhamnose + GlcNAc-pyrophosphoryldecaprenol <=> dTDP + Rhamnosyl-N-acetyl-glucosaminyl-decaprenyl diphosphate (R12077, EC 2.4.1.289). Catalysed by N-acetylglucosaminyl-diphospho-decaprenol L-rhamnosyltransferase: wbbL1 (MRA_3306).
Step 3: Rhamnosyl-N-acetyl-glucosaminyl-decaprenyl diphosphate + UDP-alpha-D-galactofuranose => Glycolipid 3. UDP-alpha-D-galactofuranose + Rhamnosyl-N-acetyl-glucosaminyl-decaprenyl diphosphate <=> UDP + Glycolipid 3 (R12078, EC 2.4.1.287). Catalysed by rhamnopyranosyl-N-acetylglucosaminyl-diphospho-decaprenol beta-1,3/1,4-galactofuranosyltransferase: MRA_3822.
Step 4: Glycolipid 3 => Glycolipid 4. UDP-alpha-D-galactofuranose + Glycolipid 3 <=> UDP + Glycolipid 4 (R12079, EC 2.4.1.287). Catalysed by rhamnopyranosyl-N-acetylglucosaminyl-diphospho-decaprenol beta-1,3/1,4-galactofuranosyltransferase: MRA_3822.
Step 5: Glycolipid 4 => Glycolipid 5. UDP-alpha-D-galactofuranose + Glycolipid 4 <=> UDP + Glycolipid 5 (R12080, EC 2.4.1.288). Catalysed by galactofuranosylgalactofuranosylrhamnosyl-N-acetylglucosaminyl-diphospho-decaprenol beta-1,5/1,6-galactofuranosyltransferase: glfT (MRA_3848).

Further reactions:
AGP + Trehalose monomycolate => mAGP. Trehalose monomycolate + AGP <=> alpha,alpha-Trehalose + mAGP (R13278, EC 2.3.1.-). Catalysed by diacylglycerol O-acyltransferase / trehalose O-mycolyltransferase / mycolyltransferase Ag85: fbpC (MRA_0136), fbpB (MRA_1897), fbpA (MRA_3844).

Other genes on the map:
MRA_3832: putative conserved transmembrane protein [K13686; EC 2.4.2.46]
MRA_3845: putative conserved transmembrane protein [K13687; EC 2.4.2.-]
MRA_2701: putative conserved integral membrane protein [K16647; EC 2.4.2.47]
embA (MRA_3834): arabinosyl transferase [K11385; EC 2.4.2.-]
embB (MRA_3835): arabinosyl transferase [K11386; EC 2.4.2.-]
MRA_0244: putative conserved transmembrane protein [K16648; EC 2.4.2.-]
MRA_3308: conserved hypothetical protein [K27775]
MRA_3819: putative conserved alanine and leucine rich transmembrane protein [K22902]

Name of this pathway: Arabinogalactan biosynthesis - Mycobacterium - Mycobacterium tuberculosis H37Ra
KEGG pathway mra00572
Class: Metabolism > Glycan biosynthesis and metabolism

Modules complete in this genome:
Galactofuranan biosynthesis, decaprenyl phosphate + UDP-GlcNAc (+ dTDP-Rha/UDP-Galf) => GL-5 (M00888)
